Lactobacillus sp. FMNP02 (Tjmoutinho/Lactobacillus), a genome-scale metabolic model of Lactobacillus sp. FMNP02: subsystems with one or two reactions
The model file names no subsystems; reactions are grouped by the subsystem or pathway that their identifiers have in BiGG, VMH, KEGG or MetaCyc, so a group may be only a fragment of its pathway.

Limonene and pinene degradation
1. trans-2-Methyl-5-isopropylhexa-2,5-dienal dehydrogenase, EC 1.2.1.-
   H2O + NAD + trans-2-Methyl-5-isopropylhexa-2,5-dienal ⇌ NADH + 2 H+ + trans-2-Methyl-5-isopropylhexa-2,5-dienoic acid  (cytosol)
   Genes: 1590063_._3_._peg_._2180
2. cis-2-Methyl-5-isopropylhexa-2,5-dienal dehydrogenase, EC 1.2.1.-
   H2O + NAD + cis-2-Methyl-5-isopropylhexa-2,5-dienal ⇌ NADH + 2 H+ + cis-2-Methyl-5-isopropylhexa-2,5-dienoic acid  (cytosol)
   Genes: 1590063_._3_._peg_._2180

S-adenosyl-L-methionine cycle I
1. S-ribosylhomocysteine lyase, EC 4.4.1.21
   S-Ribosylhomocysteine → Homocysteine + 4-5-dihydroxy-2-3-pentanedione  (cytosol)
   Genes: 1590063_._3_._peg_._1627

superpathway of purines degradation in plants
1. Guanosine aminohydrolase, EC 3.5.4.15
   H2O + H+ + Guanosine ⇌ NH3 + Xanthosine  (cytosol)
   Genes: 1590063_._3_._peg_._629

glycerol-3-phosphate to cytochrome bo oxidase electron transfer
1. sn-glycerol 3-phosphate:ubiquinone-8 oxidoreductase, EC 1.1.5.3, 1.1.99.5
   Glycerol-3-phosphate + Ubiquinone-8 → Glycerone-phosphate + Ubiquinol-8  (cytosol)
   Genes: 1590063_._3_._peg_._1734
2. anaerobic glycerol-3-phosphate dehydrogenase, EC 1.1.5.3, 1.1.99.5
   Glycerol-3-phosphate + 2-Demethylmenaquinone 8 → Glycerone-phosphate + 2-Demethylmenaquinol 8  (cytosol)
   Genes: 1590063_._3_._peg_._1734

superpathway of (Kdo)2-lipid A biosynthesis
1. D-arabinose-5-phosphate aldose-ketose-isomerase, EC 5.3.1.13
   D-Arabinose5-phosphate ⇌ D-Ribulose5-phosphate  (cytosol)
   Genes: 1590063_._3_._peg_._2479

(aminomethyl)phosphonate degradation
1. diphosphate phosphohydrolase, EC 3.6.1.1
   H2O + PPi → 2 Phosphate + H+  (cytosol)
   Genes: 1590063_._3_._peg_._613

beta-Alanine metabolism
1. N-Acetyl-beta-alanine amidohydrolase, EC 3.5.1.21
   H2O + N-Acetyl-beta-alanine ⇌ Acetate + beta-Alanine  (cytosol)
   Genes: 1590063_._3_._peg_._1032
2. beta-alanyl-CoA ammonia-lyase (acryloyl-CoA-forming), EC 4.3.1.6
   beta-Alanyl-CoA ⇌ NH3 + Acrylyl-CoA  (cytosol)
   Genes: 1590063_._3_._peg_._2412

Phosphonate and phosphinate metabolism
1. CTP:ethanolamine-phosphate cytidylyltransferase, EC 2.7.7.14
   CTP + Ciliatine ⇌ PPi + H+ + CMPciliatine  (cytosol)
   Genes: 1590063_._3_._peg_._903

Ascorbate and aldarate metabolism
1. galactarate hydro-lyase (5-dehydro-4-deoxy-D-glucarate-forming), EC 4.2.1.42
   D-Mucic acid → H2O + 5-Dehydro-4-deoxy-D-glucarate  (cytosol)
   Genes: 1590063_._3_._peg_._1184
2. rxn07493, EC 2.7.7.-, 2.7.7.69
   Phosphate + H+ + GDP-L-galactose ⇌ GDP + L-Galactose 1-phosphate  (cytosol)
   Genes: 1590063_._3_._peg_._581

pyruvate fermentation to opines
1. N-(D-1-carboxyethyl)-beta-alanine:NAD+ oxidoreductase (beta-alanine-forming), EC 1.5.1.26
   H2O + NAD + beta-Alanopine ⇌ NADH + Pyruvate + H+ + beta-Alanine  (cytosol)
   Genes: 1590063_._3_._peg_._585

Fatty Acid Degradation
1. Acetyl-CoA:acetyl-CoA C-acetyltransferase, EC 2.3.1.9
   2 Acetyl-CoA ⇌ CoA + Acetoacetyl-CoA  (cytosol)
   Genes: 1590063_._3_._peg_._1012 or 1590063_._3_._peg_._1012
2. primary_alcohol:NAD+ oxidoreductase, EC 1.1.1.1, 1.1.1.71
   NAD + 1-Alcohol ⇌ NADH + H+ + RCHO  (cytosol)
   Genes: 1590063_._3_._peg_._1619

Steroid biosynthesis
1. rxn07312, EC 2.1.1.41
   S-Adenosyl-L-methionine + Cycloartenol ⇌ S-Adenosyl-homocysteine + H+ + 24-Methylenecycloartanol  (cytosol)
   Genes: 1590063_._3_._peg_._584
2. S-Adenosyl-L-methionine:zymosterol C-methyltransferase, EC 2.1.1.41
   S-Adenosyl-L-methionine + Zymosterol ⇌ S-Adenosyl-homocysteine + H+ + Fecosterol  (cytosol)
   Genes: 1590063_._3_._peg_._584

Cyanoamino acid metabolism
1. (5-Glutamyl)-peptide:amino-acid 5-glutamyltransferase, EC 2.3.2.2
   L-Glutamate + L-3-Cyanoalanine ⇌ H2O + gamma-Glutamyl-beta-cyanoalanine  (cytosol)
   Genes: 1590063_._3_._peg_._2081
2. (Z)-phenylacetaldehyde-oxime hydro-lyase, EC 4.99.1.7
   (Z)-Phenylacetaldehyde oxime ⇌ H2O + Benzyl cyanide  (cytosol)
   Genes: 1590063_._3_._peg_._2652

fructan biosynthesis
1. sucrose:sucrose 1'-beta-D-fructosyltransferase, EC 2.4.1.99
   2 Sucrose ⇌ D-Glucose + 1F-beta-D-Fructosylsucrose  (cytosol)
   Genes: 1590063_._3_._peg_._1030

glycerol degradation I
1. glycerol transport in/out via diffusion reversible
   Glycerol [cytosol] ⇌ Glycerol [extracellular]
   Genes: 1590063_._3_._peg_._1593 or 1590063_._3_._peg_._1735

citrate lyase activation
1. ATP:3'-dephospho-CoA 5-triphosphoribosyltransferase, EC 2.4.2.52, 2.7.8.25
   ATP + Dephospho-CoA ⇌ Adenine + 2'-(5''-triphosphoribosyl)-3'-dephospho-CoA  (cytosol)
   Genes: 1590063_._3_._peg_._358

Clavulanic acid biosynthesis
1. rxn03762, EC 2.5.1.66
   L-Arginine + Glyceraldehyde3-phosphate ⇌ Phosphate + H+ + L-N2-(2-Carboxyethyl)arginine  (cytosol)
   Genes: 1590063_._3_._peg_._2640

Aminobenzoate degradation
1. Acylamide aminohydrolase, EC 3.5.1.4
   H2O + Benzamide → NH3 + Benzoate  (cytosol)
   Genes: 1590063_._3_._peg_._2238

Synthesis and degradation of ketone bodies
1. acetyl-CoA:acetoacetyl-CoA C-acetyltransferase (thioester-hydrolysing, carboxymethyl-forming), EC 2.3.3.10, 4.1.3.5
   H2O + Acetyl-CoA + Acetoacetyl-CoA → CoA + H+ + HMG-CoA  (cytosol)
   Genes: 1590063_._3_._peg_._1010

Phenylalanine, tyrosine and tryptophan biosynthesis
1. Shikimate:NADP+ 3-oxidoreductase, EC 1.1.1.25, 1.1.1.282
   NADP + Shikimate ⇌ NADPH + H+ + 3-Dehydroshikimate  (cytosol)
   Genes: 1590063_._3_._peg_._1854 or 1590063_._3_._peg_._1857
2. L-arogenate:2-oxoglutarate aminotransferase, EC 2.6.1.57, 2.6.1.78
   Oxaloacetate + Pretyrosine ⇌ L-Aspartate + Prephenate  (cytosol)
   Genes: 1590063_._3_._peg_._10 or 1590063_._3_._peg_._1304

Arachidonic acid metabolism
1. Glutathione: 15-HPETE oxidoreductase, EC 1.11.1.9
   2 GSH + 15(S)-HPETE ⇌ H2O + Oxidized glutathione + 15(S)-HETE  (cytosol)
   Genes: 1590063_._3_._peg_._85
2. Glutathione: 5-HPETE oxidoreductase, EC 1.11.1.9
   2 GSH + 5(S)-HPETE ⇌ H2O + Oxidized glutathione + 5-HETE  (cytosol)
   Genes: 1590063_._3_._peg_._85

Ether lipid metabolism
1. rxn07261, EC 2.7.8.1
   CMP + 2 H+ + Plasmenylethanolamine ⇌ CDPethanolamine + 1-Alkenyl-2-acylglycerol  (cytosol)
   Genes: 1590063_._3_._peg_._462
2. CDPethanolamine:1-alkyl-2-acylglycerol ethanolaminephosphotransferase, EC 2.7.8.1
   CDPethanolamine + 1-Alkyl-2-acylglycerol ⇌ CMP + 2 H+ + 1-Alkyl-2-acylglycerophosphoethanolamine  (cytosol)
   Genes: 1590063_._3_._peg_._462

Lipoic acid metabolism
1. ATP:lipoate adenylyltransferase, EC 2.7.7.63
   ATP + Lipoate ⇌ PPi + Lipoyl-AMP  (cytosol)
   Genes: 1590063_._3_._peg_._2890 or 1590063_._3_._peg_._667

succinoglycan biosynthesis
1. UDP galactose:undecaprenyl-phosphate galactose phosphotransferase, EC 2.7.8.6
   UDP-galactose + Undecaprenylphosphate ⇌ UMP + alpha-D-Galactosyl-diphosphoundecaprenol  (cytosol)
   Genes: 1590063_._3_._peg_._1187

Selenocompound metabolism
1. selenophosphate:L-seryl-tRNASec selenium transferase, EC 2.9.1.1
   H+ + Selenophosphate + L-Seryl-tRNA(Sec) ⇌ Phosphate + L-Selenocysteinyl-tRNA(Sec)  (cytosol)
   Genes: 1590063_._3_._peg_._176 or 1590063_._3_._peg_._909

Polycyclic aromatic hydrocarbon degradation
1. rxn03921, EC 1.2.1.-
   H2O + NAD + 1-Hydroxy-2-naphthaldehyde ⇌ NADH + 2 H+ + 1-Hydroxy-2-naphthoate  (cytosol)
   Genes: 1590063_._3_._peg_._2180
2. 2-formylbenzoate:NAD+ oxidoreductase, EC 1.2.1.78
   H2O + NAD + o-Formylbenzoic acid ⇌ NADH + 2 H+ + Phthalate  (cytosol)
   Genes: 1590063_._3_._peg_._2180

Lysine degradation
1. 6-Amino-2-oxohexanoate cyclation
   2-Oxo-6-aminocaproate → H2O + H+ + delta1-Piperideine-2-carboxylate  (cytosol)
2. N2-(D-1-carboxylethyl)-L-lysine:NADP+ oxidoreductase (L-lysine-forming), EC 1.5.1.16
   H2O + NADP + Lysopine ⇌ NADPH + Pyruvate + L-Lysine + H+  (cytosol)
   Genes: 1590063_._3_._peg_._1033

Flavone and flavonol biosynthesis
1. S-Adenosyl-L-methionine:5,7,4'-trihydroxyflavone 4'-O-methyltransferase, EC 2.1.1.75
   S-Adenosyl-L-methionine + Apigenin ⇌ S-Adenosyl-homocysteine + H+ + Acacetin  (cytosol)
   Genes: 1590063_._3_._peg_._1249

rubber biosynthesis
1. Farnesyl diphosphate:Isopentenyl diphosphate farnesyl cistransferase, EC 2.5.1.-
   Isopentenyldiphosphate + Farnesyldiphosphate → PPi + H+ + trans,trans,cis-Geranylgeranyl diphosphate  (cytosol)
   Genes: 1590063_._3_._peg_._791

Nitrogen metabolism
1. nitrite:NADP+ oxidoreductase, EC 1.7.1.2, 1.7.1.3
   H2O + NADP + Nitrite ⇌ NADPH + H+ + Nitrate  (cytosol)
   Genes: 1590063_._3_._peg_._102

sophoraflavanone G biosynthesis
1. dimethylallyl-diphosphate:leachianone-G 2''-dimethylallyltransferase, EC 2.5.1.71
   DMAPP + Leachianone G ⇌ PPi + H+ + Sophoraflavanone G  (cytosol)
   Genes: 1590063_._3_._peg_._870

glycerol degradation V
1. Phosphoenolpyruvate:glycerone phosphotransferase, EC 2.7.1.121
   Phosphoenolpyruvate + Glycerone ⇌ Pyruvate + Glycerone-phosphate  (cytosol)
   Genes: 1590063_._3_._peg_._1898 or 1590063_._3_._peg_._1898 or 1590063_._3_._peg_._1897 or 1590063_._3_._peg_._1896

heterolactic fermentation
1. rxn11040, EC 1.1.1.343, 1.1.1.44
   NAD + 6-Phospho-D-gluconate ⇌ NADH + CO2 + D-Ribulose5-phosphate  (cytosol)
   Genes: 1590063_._3_._peg_._2022 or 1590063_._3_._peg_._897

ATP biosynthesis
1. F(1)-ATPase, EC 3.6.3.14, 7.1.2.2
   ADP [cytosol] + Phosphate [cytosol] + 4 H+ [extracellular] ⇌ H2O [cytosol] + ATP [cytosol] + 3 H+ [cytosol]
   Genes: 1590063_._3_._peg_._362 and 1590063_._3_._peg_._363 and 1590063_._3_._peg_._364 and 1590063_._3_._peg_._365 and 1590063_._3_._peg_._366

D-Alanine metabolism
1. alanine racemase, EC 5.1.1.1
   L-Alanine ⇌ D-Alanine  (cytosol)
   Genes: 1590063_._3_._peg_._2652 or 1590063_._3_._peg_._2043
2. D-AlanineD-Alanine ligase (ADP-forming), EC 6.3.2.4
   ATP + 2 D-Alanine → ADP + Phosphate + H+ + Ala-Ala  (cytosol)

Lipopolysaccharide biosynthesis
1. CTP:3-deoxy-D-manno-octulosonate cytidylyltransferase, EC 2.7.7.38
   CTP + KDO → PPi + H+ + CMP-KDO  (cytosol)
   Genes: 1590063_._3_._peg_._790

superpathway of methylglyoxal degradation
1. D-lactate dehydrogenase, EC 1.1.-.-, 1.1.2.4, 1.1.5.-
   D-Lactate + Ubiquinone-8 → Pyruvate + Ubiquinol-8  (cytosol)
   Genes: 1590063_._3_._peg_._1303 or 1590063_._3_._peg_._2136 or 1590063_._3_._peg_._2471

lactose degradation II
1. 3-Ketolactose galactohydrolase, EC 3.2.1.23
   H2O + 3-Ketolactose ⇌ beta-D-Glucose + 3-Keto-beta-D-galactose  (cytosol)
   Genes: 1590063_._3_._peg_._1964

Carotenoid biosynthesis
1. violaxanthin-neoxanthin isomerase (epoxide-opening), EC 5.3.99.9
   Violaxanthin ⇌ Neoxanthin  (cytosol)
   Genes: 1590063_._3_._peg_._1275 or 1590063_._3_._peg_._1481
2. violaxanthin-neoxanthin isomerase (epoxide-opening), EC 5.3.99.9
   9'-cis-Neoxanthin ⇌ 9-cis-Violaxanthin  (cytosol)
   Genes: 1590063_._3_._peg_._1275 or 1590063_._3_._peg_._1481

ophiobolin F biosynthesis
1. geranylgeranyl-diphosphate:isopentenyl-diphosphate transtransferase, EC 2.5.1.81
   Isopentenyldiphosphate + Geranylgeranyl diphosphate → PPi + H+ + pendp  (cytosol)
   Genes: (1590063_._3_._peg_._1311 or 1590063_._3_._peg_._1443) or 1590063_._3_._peg_._1442

Metabolism of xenobiotics by cytochrome P450
1. Trichloroethanol:NAD+ oxidoreductase, EC 1.1.1.1
   NADH + H+ + Chloral hydrate ⇌ H2O + NAD + Trichloroethanol  (cytosol)
   Genes: 1590063_._3_._peg_._1619

Glycosphingolipid biosynthesis - ganglio series
1. CMP-N-acetylneuraminate:alpha-N-acetylneuraminyl-2,3-beta-D-galactoside alpha-2,8-N-acetylneuraminyltransferase, EC 2.4.99.8
   CMP-N-acetylneuraminate + GM3 ⇌ CMP + H+ + GD3  (cytosol)
   Genes: 1590063_._3_._peg_._849
2. D-Galactosyl-N-acetyl-D-galactosaminyl-(N-acetylneuraminyl)-D- galactosyl-D-glucosylceramide galactohydrolase, EC 3.2.1.23
   H2O + GM1 ⇌ Galactose + GM2  (cytosol)
   Genes: 1590063_._3_._peg_._1964

Benzoate degradation
1. 4-Carboxymuconolactone carboxy-lyase, EC 4.1.1.44
   H+ + 4-Carboxymuconolactone → CO2 + 3-oxoadipate-enol-lactone  (cytosol)
   Genes: 1590063_._3_._peg_._411 or 1590063_._3_._peg_._412
2. 4-hydroxybenzoate,NADH:oxygen oxidoreductase (1-hydroxylating, decarboxylating), EC 1.14.13.64
   H2O + NAD + CO2 + Quinol → NADH + O2 + 2 H+ + 4-Hydroxybenzoate  (cytosol)

long-chain fatty acid activation
1. acyl-coenzyme A ligase, EC 6.2.1.3
   ATP + CoA + ocdca → PPi + AMP + H+ + strcoa  (cytosol)
   Genes: 1590063_._3_._peg_._2810
2. acyl-coenzyme A ligase, EC 6.2.1.3
   ATP + CoA + Myristic acid → PPi + AMP + H+ + Myristoyl-CoA  (cytosol)
   Genes: 1590063_._3_._peg_._2810

L-lysine biosynthesis V
1. rxn04658, EC 1.2.1.-
   NADPH + H+ + N2-Acetyl-L-aminoadipyl-delta-phosphate → NADP + Phosphate + N2-Acetyl-L-aminoadipate semialdehyde  (cytosol)
   Genes: 1590063_._3_._peg_._2180

superpathway of cytosolic glycolysis (plants), pyruvate dehydrogenase and TCA cycle
1. 2-Oxoglutarate dehydrogenase complex, EC 1.2.1.M9, 1.2.4.2, 1.8.1.4
   NAD + CoA + 2-Oxoglutarate ⇌ NADH + CO2 + Succinyl-CoA  (cytosol)
   Genes: 1590063_._3_._peg_._1886

Styrene degradation
1. AMID5, EC 3.5.1.4
   H2O + Acrylamide → NH3 + Acrylate  (cytosol)
   Genes: 1590063_._3_._peg_._2238

C5-Branched dibasic acid metabolism
1. methyloxaloacetate carboxy-lyase (2-oxobutanoate-forming), EC 4.1.1.3
   CO2 + 2-Oxobutyrate ⇌ H+ + Methyloxaloacetate  (cytosol)
   Genes: 1590063_._3_._peg_._687
2. (3S)-citramalyl-CoA hydro-lyase (itaconyl-CoA-forming), EC 4.2.1.56
   L-Citramalyl-CoA ⇌ H2O + Itaconyl-CoA  (cytosol)
   Genes: 1590063_._3_._peg_._2513

Tyrosine metabolism
1. 4-Hydroxyphenylpyruvate:oxygen oxidoreductase (decarboxylating), EC 1.2.3.13
   O2 + 2 p-hydroxyphenylpyruvate ⇌ 2 CO2 + 2 4-Hydroxyphenylacetate  (cytosol)
   Genes: 1590063_._3_._peg_._1008 or 1590063_._3_._peg_._1284
2. 3,4-Dihydroxyphenylethyleneglycol:NAD+ oxidoreductase, EC 1.1.1.1
   NAD + 3,4-Dihydroxyphenylethyleneglycol ⇌ NADH + H+ + 3,4-Dihydroxymandelaldehyde  (cytosol)
   Genes: 1590063_._3_._peg_._1619

sedoheptulose bisphosphate bypass
1. ATP:Sedoheptulose 7-phosphate 1-phosphotransferase, EC 2.7.1.11
   ATP + Sedoheptulose7-phosphate ⇌ ADP + H+ + Sedoheptulose 1,7-bisphosphate  (cytosol)
   Genes: 1590063_._3_._peg_._559 or 1590063_._3_._peg_._403

pentose phosphate pathway (oxidative branch) I
1. D-glucose-6-phosphate:NADP+ 1-oxidoreductase, EC 1.1.1.363, 1.1.1.49
   NADP + D-glucose-6-phosphate ⇌ NADPH + H+ + 6-phospho-D-glucono-1-5-lactone  (cytosol)
   Genes: 1590063_._3_._peg_._1617

2'-deoxymugineic acid phytosiderophore biosynthesis
1. S-adenosyl-L-methionine:S-adenosyl-L-methionine 3-amino-3-carboxypropyltransferase, EC 2.5.1.43
   3 S-Adenosyl-L-methionine ⇌ 4 H+ + 3 5-Methylthioadenosine + Nicotianamine  (cytosol)
   Genes: 1590063_._3_._peg_._1852

superpathway of pentose and pentitol degradation
1. D-Arabinonate hydro-lyase, EC 4.2.1.5
   D-Arabinonate ⇌ H2O + 2-Dehydro-3-deoxy-D-xylonate  (cytosol)
   Genes: 1590063_._3_._peg_._1901

glycine betaine biosynthesis IV (from glycine)
1. S-adenosyl-L-methionine:N,N-dimethylglycine N-methyltransferase, EC 2.1.1.-, 2.1.1.157, 2.1.1.161
   S-Adenosyl-homocysteine + H+ + BET → S-Adenosyl-L-methionine + Dimethylglycine  (cytosol)
2. S-adenosyl-L-methionine:sarcosine N-methyltransferase, EC 2.1.1.-, 2.1.1.156, 2.1.1.157
   S-Adenosyl-homocysteine + H+ + Dimethylglycine → S-Adenosyl-L-methionine + Sarcosine  (cytosol)

superpathway of chorismate metabolism
1. 1,4-dihydroxy-2-naphthoate octaprenyltransferase, EC 2.5.1.74
   1-4-Dihydroxy-2-naphthoate + Farnesylfarnesylgeraniol → CO2 + PPi + 2-Demethylmenaquinol 8  (cytosol)
2. S-adenosylmethione:2-demthylmenaquinole methyltransferase (menaquinone 8), EC 2.1.1.163
   S-Adenosyl-L-methionine + 2-Demethylmenaquinol 8 → S-Adenosyl-homocysteine + H+ + Menaquinol 8  (cytosol)

L-isoleucine degradation I
1. (S)-3-methyl-2-oxopentanoate:NAD+ 2-oxidoreductase (CoA-methylbutanoylating), EC 1.2.1.-, 1.2.1.25
   NAD + CoA + 3MOP → NADH + CO2 + 2-Methylbutyryl-CoA  (cytosol)

poly(ribitol phosphate) wall teichoic acid biosynthesis I (B. subtilis)
1. UDP-N-acetyl-D-mannosamine:N-acetyl-beta-D-glucosaminyldiphosphoundecaprenol beta-1,4-N-acetylmannosaminyltransferase, EC 2.4.1.187
   UDP-N-acetyl-D-mannosamine + Undecaprenyl diphospho N-acetyl-glucosamine → UDP + N-Acetyl-beta-D-mannosaminyl-1,4-N-acetyl-D- glucosaminyldiphosphoundecaprenol  (cytosol)

enterobacterial common antigen biosynthesis
1. UDP-N-acetyl-D-glucosamine:undecaprenyl-phosphate N-acetyl-D-glucosamine phosphotransferase, EC 2.7.8.33
   UDP-N-acetylglucosamine + Undecaprenylphosphate → UMP + Undecaprenyl diphospho N-acetyl-glucosamine  (cytosol)

L-leucine degradation I
1. 4-methyl-2-oxopentanoate:NAD+ oxidoreductase (CoA-mehtylpropanoylating), EC 1.2.1.25
   NAD + CoA + 4MOP → NADH + CO2 + Isovaleryl-CoA  (cytosol)